Fatty acid metabolism - Piscirickettsia salmonis
KEGG pathway psal01212
Organism: Piscirickettsia salmonis (Prokaryotes > Bacteria > other Gammaproteobacteria > Piscirickettsia)
Derived from the reference map by orthology, which does not show that the pathway is active here.
Class: Pathway map

[Fatty acid biosynthesis, elongation (module M00083, complete in this genome)]
Step 1: Acetyl-[acyl-carrier protein] + Malonyl-[acyl-carrier protein] => Acetoacetyl-[acp]. Acetyl-[acyl-carrier protein] + Malonyl-[acyl-carrier protein] <=> Acetoacetyl-[acp] + CO2 + Acyl-carrier protein (R04355, EC 2.3.1.179). Catalysed by 3-oxoacyl-[acyl-carrier-protein] synthase II: PSLF89_3066.
Step 2: Acetoacetyl-[acp] => (3R)-3-Hydroxybutanoyl-[acyl-carrier protein]. (3R)-3-Hydroxybutanoyl-[acyl-carrier protein] + NADP+ <=> Acetoacetyl-[acp] + NADPH + H+ (R04533, EC 1.1.1.100). Catalysed by 3-oxoacyl-[acyl-carrier protein] reductase: fabG (PSLF89_295), fabG (PSLF89_3068).
Step 3: (3R)-3-Hydroxybutanoyl-[acyl-carrier protein] => But-2-enoyl-[acyl-carrier protein]. (3R)-3-Hydroxybutanoyl-[acyl-carrier protein] <=> But-2-enoyl-[acyl-carrier protein] + H2O (R04428, EC 4.2.1.59). Catalysed by 3-hydroxyacyl-[acyl-carrier-protein] dehydratase: PSLF89_1255.
Step 4: But-2-enoyl-[acyl-carrier protein] => Butyryl-[acp]. Butyryl-[acp] + NAD+ <=> But-2-enoyl-[acyl-carrier protein] + NADH + H+ (R04429, EC 1.3.1.9). Catalysed by enoyl-[acyl-carrier protein] reductase I: PSLF89_37; enoyl-[acyl-carrier protein] reductase / trans-2-enoyl-CoA reductase (NAD+): PSLF89_2538. Alternatively: Butyryl-[acp] + NADP+ <=> But-2-enoyl-[acyl-carrier protein] + NADPH + H+ (R04430, EC 1.3.1.10). Catalysed by enoyl-[acyl-carrier protein] reductase I: PSLF89_37.
Step 5: Butyryl-[acp] + Malonyl-[acyl-carrier protein] => 3-Oxohexanoyl-[acp]. Butyryl-[acp] + Malonyl-[acyl-carrier protein] <=> 3-Oxohexanoyl-[acp] + CO2 + Acyl-carrier protein (R04952, EC 2.3.1.179). Catalysed by 3-oxoacyl-[acyl-carrier-protein] synthase II: PSLF89_3066.
Step 6: 3-Oxohexanoyl-[acp] => (3R)-3-Hydroxyhexanoyl-[acyl-carrier protein]. (3R)-3-Hydroxyhexanoyl-[acyl-carrier protein] + NADP+ <=> 3-Oxohexanoyl-[acp] + NADPH + H+ (R04953, EC 1.1.1.100). Catalysed by 3-oxoacyl-[acyl-carrier protein] reductase: fabG.
Step 7: (3R)-3-Hydroxyhexanoyl-[acyl-carrier protein] => trans-Hex-2-enoyl-[acp]. (3R)-3-Hydroxyhexanoyl-[acyl-carrier protein] <=> trans-Hex-2-enoyl-[acp] + H2O (R04954, EC 4.2.1.59). Catalysed by 3-hydroxyacyl-[acyl-carrier-protein] dehydratase: PSLF89_1255.
Step 8: trans-Hex-2-enoyl-[acp] => Hexanoyl-[acp]. Hexanoyl-[acp] + NAD+ <=> trans-Hex-2-enoyl-[acp] + NADH + H+ (R04955, EC 1.3.1.9). Catalysed by enoyl-[acyl-carrier protein] reductase I: PSLF89_37; enoyl-[acyl-carrier protein] reductase / trans-2-enoyl-CoA reductase (NAD+): PSLF89_2538. Alternatively: Hexanoyl-[acp] + NADP+ <=> trans-Hex-2-enoyl-[acp] + NADPH + H+ (R04956, EC 1.3.1.10). Catalysed by enoyl-[acyl-carrier protein] reductase I: PSLF89_37.
Step 9: Hexanoyl-[acp] + Malonyl-[acyl-carrier protein] => 3-Oxooctanoyl-[acp]. Hexanoyl-[acp] + Malonyl-[acyl-carrier protein] <=> 3-Oxooctanoyl-[acp] + CO2 + Acyl-carrier protein (R04957, EC 2.3.1.179). Catalysed by 3-oxoacyl-[acyl-carrier-protein] synthase II: PSLF89_3066.
Step 10: 3-Oxooctanoyl-[acp] => (3R)-3-Hydroxyoctanoyl-[acyl-carrier protein]. (3R)-3-Hydroxyoctanoyl-[acyl-carrier protein] + NADP+ <=> 3-Oxooctanoyl-[acp] + NADPH + H+ (R04536, EC 1.1.1.100). Catalysed by 3-oxoacyl-[acyl-carrier protein] reductase: fabG.
Step 11: (3R)-3-Hydroxyoctanoyl-[acyl-carrier protein] => trans-Oct-2-enoyl-[acp]. (3R)-3-Hydroxyoctanoyl-[acyl-carrier protein] <=> trans-Oct-2-enoyl-[acp] + H2O (R04537, EC 4.2.1.59). Catalysed by 3-hydroxyacyl-[acyl-carrier-protein] dehydratase: PSLF89_1255.
Step 12: trans-Oct-2-enoyl-[acp] => Octanoyl-[acp]. Octanoyl-[acp] + NAD+ <=> trans-Oct-2-enoyl-[acp] + NADH + H+ (R04958, EC 1.3.1.9). Catalysed by enoyl-[acyl-carrier protein] reductase I: PSLF89_37; enoyl-[acyl-carrier protein] reductase / trans-2-enoyl-CoA reductase (NAD+): PSLF89_2538. Alternatively: Octanoyl-[acp] + NADP+ <=> trans-Oct-2-enoyl-[acp] + NADPH + H+ (R04959, EC 1.3.1.10). Catalysed by enoyl-[acyl-carrier protein] reductase I: PSLF89_37.
Step 13: Octanoyl-[acp] + Malonyl-[acyl-carrier protein] => 3-Oxodecanoyl-[acp]. Octanoyl-[acp] + Malonyl-[acyl-carrier protein] <=> 3-Oxodecanoyl-[acp] + CO2 + Acyl-carrier protein (R04960, EC 2.3.1.179). Catalysed by 3-oxoacyl-[acyl-carrier-protein] synthase II: PSLF89_3066.
Step 14: 3-Oxodecanoyl-[acp] => (3R)-3-Hydroxydecanoyl-[acyl-carrier protein]. (3R)-3-Hydroxydecanoyl-[acyl-carrier protein] + NADP+ <=> 3-Oxodecanoyl-[acp] + NADPH (R04534, EC 1.1.1.100). Catalysed by 3-oxoacyl-[acyl-carrier protein] reductase: fabG.
Step 15: (3R)-3-Hydroxydecanoyl-[acyl-carrier protein] => trans-Dec-2-enoyl-[acp]. (3R)-3-Hydroxydecanoyl-[acyl-carrier protein] <=> trans-Dec-2-enoyl-[acp] + H2O (R04535, EC 4.2.1.59). Catalysed by 3-hydroxyacyl-[acyl-carrier-protein] dehydratase: PSLF89_1255.
Step 16: trans-Dec-2-enoyl-[acp] => Decanoyl-[acp]. Decanoyl-[acp] + NAD+ <=> trans-Dec-2-enoyl-[acp] + NADH + H+ (R04961, EC 1.3.1.9). Catalysed by enoyl-[acyl-carrier protein] reductase I: PSLF89_37; enoyl-[acyl-carrier protein] reductase / trans-2-enoyl-CoA reductase (NAD+): PSLF89_2538. Alternatively: Decanoyl-[acp] + NADP+ <=> trans-Dec-2-enoyl-[acp] + NADPH + H+ (R04962, EC 1.3.1.10). Catalysed by enoyl-[acyl-carrier protein] reductase I: PSLF89_37.
Step 17: Decanoyl-[acp] + Malonyl-[acyl-carrier protein] => 3-Oxododecanoyl-[acp]. Decanoyl-[acp] + Malonyl-[acyl-carrier protein] <=> 3-Oxododecanoyl-[acp] + CO2 + Acyl-carrier protein (R04963, EC 2.3.1.179). Catalysed by 3-oxoacyl-[acyl-carrier-protein] synthase II: PSLF89_3066.
Step 18: 3-Oxododecanoyl-[acp] => (3R)-3-Hydroxydodecanoyl-[acyl-carrier protein]. (3R)-3-Hydroxydodecanoyl-[acyl-carrier protein] + NADP+ <=> 3-Oxododecanoyl-[acp] + NADPH + H+ (R04964, EC 1.1.1.100). Catalysed by 3-oxoacyl-[acyl-carrier protein] reductase: fabG.
Step 19: (3R)-3-Hydroxydodecanoyl-[acyl-carrier protein] => trans-Dodec-2-enoyl-[acp]. (3R)-3-Hydroxydodecanoyl-[acyl-carrier protein] <=> trans-Dodec-2-enoyl-[acp] + H2O (R04965, EC 4.2.1.59). Catalysed by 3-hydroxyacyl-[acyl-carrier-protein] dehydratase: PSLF89_1255.
Step 20: trans-Dodec-2-enoyl-[acp] => Dodecanoyl-[acyl-carrier protein]. Dodecanoyl-[acyl-carrier protein] + NAD+ <=> trans-Dodec-2-enoyl-[acp] + NADH + H+ (R04724, EC 1.3.1.9). Catalysed by enoyl-[acyl-carrier protein] reductase I: PSLF89_37; enoyl-[acyl-carrier protein] reductase / trans-2-enoyl-CoA reductase (NAD+): PSLF89_2538. Alternatively: Dodecanoyl-[acyl-carrier protein] + NADP+ <=> trans-Dodec-2-enoyl-[acp] + NADPH + H+ (R04725, EC 1.3.1.10). Catalysed by enoyl-[acyl-carrier protein] reductase I: PSLF89_37.
Step 21: Dodecanoyl-[acyl-carrier protein] + Malonyl-[acyl-carrier protein] => 3-Oxotetradecanoyl-[acp]. Dodecanoyl-[acyl-carrier protein] + Malonyl-[acyl-carrier protein] <=> 3-Oxotetradecanoyl-[acp] + CO2 + Acyl-carrier protein (R04726, EC 2.3.1.179). Catalysed by 3-oxoacyl-[acyl-carrier-protein] synthase II: PSLF89_3066.
Step 22: 3-Oxotetradecanoyl-[acp] => (3R)-3-Hydroxytetradecanoyl-[acyl-carrier protein]. (3R)-3-Hydroxytetradecanoyl-[acyl-carrier protein] + NADP+ <=> 3-Oxotetradecanoyl-[acp] + NADPH + H+ (R04566, EC 1.1.1.100). Catalysed by 3-oxoacyl-[acyl-carrier protein] reductase: fabG.
Step 23: (3R)-3-Hydroxytetradecanoyl-[acyl-carrier protein] => trans-Tetradec-2-enoyl-[acp]. (3R)-3-Hydroxytetradecanoyl-[acyl-carrier protein] <=> trans-Tetradec-2-enoyl-[acp] + H2O (R04568, EC 4.2.1.59). Catalysed by 3-hydroxyacyl-[acyl-carrier-protein] dehydratase: PSLF89_1255.
Step 24: trans-Tetradec-2-enoyl-[acp] => Tetradecanoyl-[acp]. Tetradecanoyl-[acp] + NAD+ <=> trans-Tetradec-2-enoyl-[acp] + NADH + H+ (R04966, EC 1.3.1.9). Catalysed by enoyl-[acyl-carrier protein] reductase I: PSLF89_37; enoyl-[acyl-carrier protein] reductase / trans-2-enoyl-CoA reductase (NAD+): PSLF89_2538. Alternatively: Tetradecanoyl-[acp] + NADP+ <=> trans-Tetradec-2-enoyl-[acp] + NADPH + H+ (R04967, EC 1.3.1.10). Catalysed by enoyl-[acyl-carrier protein] reductase I: PSLF89_37.
Step 25: Tetradecanoyl-[acp] + Malonyl-[acyl-carrier protein] => 3-Oxohexadecanoyl-[acp]. Tetradecanoyl-[acp] + Malonyl-[acyl-carrier protein] <=> 3-Oxohexadecanoyl-[acp] + CO2 + Acyl-carrier protein (R04968, EC 2.3.1.179). Catalysed by 3-oxoacyl-[acyl-carrier-protein] synthase II: PSLF89_3066.
Step 26: 3-Oxohexadecanoyl-[acp] => (3R)-3-Hydroxypalmitoyl-[acyl-carrier protein]. (3R)-3-Hydroxypalmitoyl-[acyl-carrier protein] + NADP+ <=> 3-Oxohexadecanoyl-[acp] + NADPH + H+ (R04543, EC 1.1.1.100). Catalysed by 3-oxoacyl-[acyl-carrier protein] reductase: fabG.
Step 27: (3R)-3-Hydroxypalmitoyl-[acyl-carrier protein] => trans-Hexadec-2-enoyl-[acp]. (3R)-3-Hydroxypalmitoyl-[acyl-carrier protein] <=> trans-Hexadec-2-enoyl-[acp] + H2O (R04544, EC 4.2.1.59). Catalysed by 3-hydroxyacyl-[acyl-carrier-protein] dehydratase: PSLF89_1255.
Step 28: trans-Hexadec-2-enoyl-[acp] => Hexadecanoyl-[acp]. Hexadecanoyl-[acp] + NAD+ <=> trans-Hexadec-2-enoyl-[acp] + NADH + H+ (R04969, EC 1.3.1.9). Catalysed by enoyl-[acyl-carrier protein] reductase I: PSLF89_37; enoyl-[acyl-carrier protein] reductase / trans-2-enoyl-CoA reductase (NAD+): PSLF89_2538. Alternatively: Hexadecanoyl-[acp] + NADP+ <=> trans-Hexadec-2-enoyl-[acp] + NADPH + H+ (R04970, EC 1.3.1.10). Catalysed by enoyl-[acyl-carrier protein] reductase I: PSLF89_37.

[Fatty acid biosynthesis, initiation (module M00082, complete in this genome)]
Step 1: Acetyl-CoA => Malonyl-CoA. ATP + Acetyl-CoA + HCO3- <=> ADP + Orthophosphate + Malonyl-CoA (R00742, EC 6.4.1.2). Catalysed by acetyl-CoA carboxylase, biotin carboxylase subunit: PSLF89_3181; acetyl-CoA carboxylase carboxyl transferase subunit alpha: PSLF89_1260; acetyl-CoA carboxylase carboxyl transferase subunit beta: PSLF89_1949; acetyl-CoA carboxylase biotin carboxyl carrier protein: PSLF89_3182.
Step 2: Malonyl-CoA => Malonyl-[acyl-carrier protein]. Malonyl-CoA + Acyl-carrier protein <=> CoA + Malonyl-[acyl-carrier protein] (R01626, EC 2.3.1.39). Catalysed by [acyl-carrier-protein] S-malonyltransferase: PSLF89_3069.
Step 3: From the substrate of step 1: Acetyl-CoA => Acetyl-[acyl-carrier protein]. Reaction R01624. No gene is listed for this step.
Step 4: Acetyl-[acyl-carrier protein] + Malonyl-[acyl-carrier protein] => Acetoacetyl-[acp]. Reaction R04355 (PSLF89_3066), as in step 1 of module M00083.
Alternative to steps 3-4: Acetyl-CoA + Malonyl-[acyl-carrier protein] => Acetoacetyl-[acp]. Acetyl-CoA + Malonyl-[acyl-carrier protein] <=> Acetoacetyl-[acp] + CoA + CO2 (R10707, EC 2.3.1.180). Catalysed by 3-oxoacyl-[acyl-carrier-protein] synthase III: PSLF89_3070.

[beta-Oxidation (module M00087, partly present)]
Step 1: Palmitoyl-CoA => trans-Hexadec-2-enoyl-CoA. Palmitoyl-CoA + FAD <=> trans-Hexadec-2-enoyl-CoA + FADH2 (R01279, EC 1.3.99.-). Catalysed by acyl-CoA dehydrogenase: fadE (PSLF89_2454).
Step 2: trans-Hexadec-2-enoyl-CoA <=> (S)-3-Hydroxyhexadecanoyl-CoA. Reaction R04738. No gene is listed for this step.
Step 3: (S)-3-Hydroxyhexadecanoyl-CoA <=> 3-Oxopalmitoyl-CoA. (S)-3-Hydroxyhexadecanoyl-CoA + NAD+ <=> 3-Oxopalmitoyl-CoA + NADH + H+ (R04737, EC 1.1.1.35). Catalysed by 3-hydroxyacyl-CoA dehydrogenase: PSLF89_2457.
Step 4: 3-Oxopalmitoyl-CoA <=> Tetradecanoyl-CoA + Acetyl-CoA. Tetradecanoyl-CoA + Acetyl-CoA <=> CoA + 3-Oxopalmitoyl-CoA (R03991, EC 2.3.1.16). Catalysed by acetyl-CoA acyltransferase: PSLF89_2456.
Step 5: Tetradecanoyl-CoA => trans-Tetradec-2-enoyl-CoA. Tetradecanoyl-CoA + FAD <=> trans-Tetradec-2-enoyl-CoA + FADH2 (R03990, EC 1.3.99.-). Catalysed by acyl-CoA dehydrogenase: fadE.
Step 6: trans-Tetradec-2-enoyl-CoA <=> (S)-3-Hydroxytetradecanoyl-CoA. Reaction R04740. No gene is listed for this step.
Step 7: (S)-3-Hydroxytetradecanoyl-CoA <=> 3-Oxotetradecanoyl-CoA. (S)-3-Hydroxytetradecanoyl-CoA + NAD+ <=> 3-Oxotetradecanoyl-CoA + NADH (R04739, EC 1.1.1.35). Catalysed by 3-hydroxyacyl-CoA dehydrogenase: PSLF89_2457.
Step 8: 3-Oxotetradecanoyl-CoA <=> Lauroyl-CoA + Acetyl-CoA. Lauroyl-CoA + Acetyl-CoA <=> CoA + 3-Oxotetradecanoyl-CoA (R03858, EC 2.3.1.16). Catalysed by acetyl-CoA acyltransferase: PSLF89_2456.
Step 9: Lauroyl-CoA => 2-trans-Dodecenoyl-CoA. Lauroyl-CoA + FAD <=> 2-trans-Dodecenoyl-CoA + FADH2 (R03857, EC 1.3.99.-). Catalysed by acyl-CoA dehydrogenase: fadE.
Step 10: 2-trans-Dodecenoyl-CoA <=> (S)-3-Hydroxydodecanoyl-CoA. Reaction R04170. No gene is listed for this step.
Step 11: (S)-3-Hydroxydodecanoyl-CoA <=> 3-Oxododecanoyl-CoA. (S)-3-Hydroxydodecanoyl-CoA + NAD+ <=> 3-Oxododecanoyl-CoA + NADH + H+ (R04741, EC 1.1.1.35). Catalysed by 3-hydroxyacyl-CoA dehydrogenase: PSLF89_2457.
Step 12: 3-Oxododecanoyl-CoA <=> Decanoyl-CoA + Acetyl-CoA. Decanoyl-CoA + Acetyl-CoA <=> CoA + 3-Oxododecanoyl-CoA (R04742, EC 2.3.1.16). Catalysed by acetyl-CoA acyltransferase: PSLF89_2456.
Step 13: Decanoyl-CoA => trans-Dec-2-enoyl-CoA. Decanoyl-CoA + FAD <=> trans-Dec-2-enoyl-CoA + FADH2 (R04754, EC 1.3.99.-). Catalysed by acyl-CoA dehydrogenase: fadE.
Step 14: trans-Dec-2-enoyl-CoA <=> (S)-Hydroxydecanoyl-CoA. Reaction R04744. No gene is listed for this step.
Step 15: (S)-Hydroxydecanoyl-CoA <=> 3-Oxodecanoyl-CoA. (S)-Hydroxydecanoyl-CoA + NAD+ <=> 3-Oxodecanoyl-CoA + NADH + H+ (R04743, EC 1.1.1.35). Catalysed by 3-hydroxyacyl-CoA dehydrogenase: PSLF89_2457.
Step 16: 3-Oxodecanoyl-CoA <=> Octanoyl-CoA + Acetyl-CoA. Octanoyl-CoA + Acetyl-CoA <=> CoA + 3-Oxodecanoyl-CoA (R03778, EC 2.3.1.16). Catalysed by acetyl-CoA acyltransferase: PSLF89_2456.
Step 17: Octanoyl-CoA => trans-Oct-2-enoyl-CoA. Octanoyl-CoA + FAD <=> trans-Oct-2-enoyl-CoA + FADH2 (R03777, EC 1.3.99.-). Catalysed by acyl-CoA dehydrogenase: fadE.
Step 18: trans-Oct-2-enoyl-CoA <=> (S)-3-Hydroxyoctanoyl-CoA. Reaction R04746. No gene is listed for this step.
Step 19: (S)-3-Hydroxyoctanoyl-CoA <=> 3-Oxooctanoyl-CoA. (S)-3-Hydroxyoctanoyl-CoA + NAD+ <=> 3-Oxooctanoyl-CoA + NADH + H+ (R04745, EC 1.1.1.35). Catalysed by 3-hydroxyacyl-CoA dehydrogenase: PSLF89_2457.
Step 20: 3-Oxooctanoyl-CoA <=> Hexanoyl-CoA + Acetyl-CoA. Hexanoyl-CoA + Acetyl-CoA <=> CoA + 3-Oxooctanoyl-CoA (R04747, EC 2.3.1.16). Catalysed by acetyl-CoA acyltransferase: PSLF89_2456.
Step 21: Hexanoyl-CoA => trans-Hex-2-enoyl-CoA. Hexanoyl-CoA + FAD <=> trans-Hex-2-enoyl-CoA + FADH2 (R04751, EC 1.3.99.-). Catalysed by acyl-CoA dehydrogenase: fadE.
Step 22: trans-Hex-2-enoyl-CoA <=> (S)-Hydroxyhexanoyl-CoA. Reaction R04749. No gene is listed for this step.
Step 23: (S)-Hydroxyhexanoyl-CoA <=> 3-Oxohexanoyl-CoA. (S)-Hydroxyhexanoyl-CoA + NAD+ <=> 3-Oxohexanoyl-CoA + NADH + H+ (R04748, EC 1.1.1.35). Catalysed by 3-hydroxyacyl-CoA dehydrogenase: PSLF89_2457.
Step 24: 3-Oxohexanoyl-CoA <=> Butanoyl-CoA + Acetyl-CoA. Acetyl-CoA + Butanoyl-CoA <=> CoA + 3-Oxohexanoyl-CoA (R01177, EC 2.3.1.16, 2.3.1.9). Catalysed by acetyl-CoA C-acetyltransferase: PSLF89_1679, PSLF89_284; acetyl-CoA acyltransferase: PSLF89_2456.
Step 25: Butanoyl-CoA <=> Crotonoyl-CoA. Butanoyl-CoA + FAD <=> FADH2 + Crotonoyl-CoA (R01175, EC 1.3.99.-). Catalysed by acyl-CoA dehydrogenase: fadE.
Step 26: Crotonoyl-CoA <=> (S)-3-Hydroxybutanoyl-CoA. Reaction R03026. No gene is listed for this step.
Step 27: (S)-3-Hydroxybutanoyl-CoA <=> Acetoacetyl-CoA. (S)-3-Hydroxybutanoyl-CoA + NAD+ <=> Acetoacetyl-CoA + NADH + H+ (R01975, EC 1.1.1.35). Catalysed by 3-hydroxyacyl-CoA dehydrogenase: PSLF89_2457.
Step 28: Acetoacetyl-CoA <=> Acetyl-CoA. 2 Acetyl-CoA <=> CoA + Acetoacetyl-CoA (R00238, EC 2.3.1.16, 2.3.1.9). Catalysed by acetyl-CoA C-acetyltransferase: PSLF89_1679, PSLF89_284; acetyl-CoA acyltransferase: PSLF89_2456.

[Further reactions]
Hexadecanoic acid => Palmitoyl-CoA. ATP + Hexadecanoic acid + CoA <=> AMP + Palmitoyl-CoA + Diphosphate (R01280, EC 6.2.1.3). Catalysed by long-chain-fatty-acid---CoA ligase: PSLF89_1686.
Hexadecanoyl-[acp] => 3-Oxostearoyl-[acp]. Hexadecanoyl-[acp] + Malonyl-[acyl-carrier protein] <=> 3-Oxostearoyl-[acp] + Acyl-carrier protein + CO2 (R07762, EC 2.3.1.179). Catalysed by 3-oxoacyl-[acyl-carrier-protein] synthase II: PSLF89_3066.
3-Oxostearoyl-[acp] => (3R)-3-Hydroxyoctadecanoyl-[acyl-carrier protein]. 3-Oxostearoyl-[acp] + NADPH + H+ <=> (3R)-3-Hydroxyoctadecanoyl-[acyl-carrier protein] + NADP+ (R07763, EC 1.1.1.100). Catalysed by 3-oxoacyl-[acyl-carrier protein] reductase: fabG.
(3R)-3-Hydroxyoctadecanoyl-[acyl-carrier protein] => (2E)-Octadecenoyl-[acp]. (3R)-3-Hydroxyoctadecanoyl-[acyl-carrier protein] <=> (2E)-Octadecenoyl-[acp] + H2O (R07764, EC 2.3.1.-, 4.2.1.-). Catalysed by 3-hydroxyacyl-[acyl-carrier-protein] dehydratase: PSLF89_1255.
(2E)-Octadecenoyl-[acp] => Octadecanoyl-[acyl-carrier protein]. (2E)-Octadecenoyl-[acp] + NADH + H+ <=> Octadecanoyl-[acyl-carrier protein] + NAD+ (R07765, EC 1.3.1.9). Catalysed by enoyl-[acyl-carrier protein] reductase I: PSLF89_37.
Links Stearoyl-CoA and Oleoyl-CoA. Stearoyl-CoA + 2 Ferrocytochrome b5 + Oxygen + 2 H+ <=> Oleoyl-CoA + 2 Ferricytochrome b5 + 2 H2O (R02222, EC 1.14.19.1). Catalysed by stearoyl-CoA desaturase (Delta-9 desaturase): PSLF89_2318, PSLF89_24, PSLF89_651, PSLF89_852.

[Modules complete in this genome]
beta-Oxidation, acyl-CoA synthesis (M00086)
Fatty acid biosynthesis, initiation (M00082)
Fatty acid biosynthesis, elongation (M00083)
